Porphyrin and chlorophyll metabolism in Komagataella pastoris
Subsystem of Pichia pastoris (Schwebus/DTU_Biobuilders_2021), a genome-scale metabolic model of Komagataella pastoris. It holds 16 reactions and 17 genes.

1. Protoporphyrinogen-IX:oxygen oxidoreductase
   3 Oxygen_O2 + 2 Protoporphyrinogen IX_C34H40N4O4 => 6 H2O_H2O + 2 Protoporphyrin_C34H34N4O4  (mitochondrion)
   Genes: PAS_chr4_0055

2. protoheme ferro-lyase (protoporphyrin-forming)
   Protoporphyrin_C34H34N4O4 + Fe2+_Fe => 2 H+_H + Heme_C34H32FeN4O4  (mitochondrion)
   Genes: PAS_chr3_0264

3. Transferase
   Heme_C34H32FeN4O4 => Heme O_C49H58FeN4O5  (mitochondrion)
   Genes: PAS_chr1-3_0194

4. Transferase
   Heme O_C49H58FeN4O5 => Heme A_C49H56FeN4O6  (mitochondrion)
   Genes: PAS_chr4_0449

5. Cytochrome c apocytochrome-c-lyase
   Heme_C34H32FeN4O4 => Ferricytochrome c_C42H44FeN8O8S2R4  (mitochondrion)
   Genes: PAS_chr2-2_0293 and PAS_chr2-2_0290

6. Uroporphyrinogen I carboxy-lyase
   Uroporphyrinogen I_C40H44N4O16 => 4 CO2_CO2 + Coproporphyrinogen I_C36H44N4O8  (cytosol)
   Genes: PAS_chr3_0954

7. 5-aminolevulinate hydro-lyase (adding 5-aminolevulinate and
   2 5-Aminolevulinate_C5H9NO3 => 2 H2O_H2O + Porphobilinogen_C10H14N2O4  (cytosol)
   Genes: PAS_chr4_0418

8. porphobilinogen:(4-[2-carboxyethyl]-3-[carboxymethyl]pyrrol-2-
   H2O_H2O + 4 Porphobilinogen_C10H14N2O4 => 4 NH3_NH3 + Hydroxymethylbilane_C40H46N4O17  (cytosol)
   Genes: PAS_chr1-4_0303

9. Hydroxymethylbilane hydro-lyase(cyclizing)
   Hydroxymethylbilane_C40H46N4O17 => H2O_H2O + Uroporphyrinogen III_C40H44N4O16  (cytosol)
   Genes: PAS_chr2-1_0533

10. S-Adenosyl-L-methionine:uroporphyrin-III C-methyltransferase
   2 S-Adenosyl-L-methionine_C15H22N6O5S + Uroporphyrinogen III_C40H44N4O16 => 2 S-Adenosyl-L-homocysteine_C14H20N6O5S + Precorrin 2_C42H48N4O16  (cytosol)
   Genes: PAS_chr1-3_0078

11. S-Adenosyl-L-methionine:uroporphyrin-III C-methyltransferase
   NAD+_C21H28N7O14P2 + Precorrin 2_C42H48N4O16 => NADH_C21H29N7O14P2 + H+_H + Sirohydrochlorin_C42H46N4O16  (cytosol)
   Genes: PAS_chr1-4_0222

12. S-Adenosyl-L-methionine:uroporphyrin-III C-methyltransferase
   Fe2+_Fe + Sirohydrochlorin_C42H46N4O16 => 2 H+_H + Siroheme_C42H44FeN4O16  (cytosol)
   Genes: PAS_chr1-4_0222

13. L-ascorbate:oxygen oxidoreductase
   4 H+_H + Oxygen_O2 + 4 Fe2+_Fe => 2 H2O_H2O + 4 Fe3+_Fe  (cytosol)
   Genes: PAS_chr2-1_0787 or Q9C1Z1_PICPA

14. FMNH2:NADP+ oxidoreductase
   H+_H + NADPH_C21H30N7O17P3 + FMN_C17H21N4O9P => NADP+_C21H29N7O17P3 + Reduced FMN_C17H23N4O9P  (cytosol)
   Genes: PAS_chr3_0377 or PAS_chr1-4_0139

15. Uroporphyrinogen-III carboxy-lyase
   Uroporphyrinogen III_C40H44N4O16 => 4 CO2_CO2 + Coproporphyrinogen III_C36H44N4O8  (cytosol)
   Genes: PAS_chr3_0954

16. Coproporphyrinogen:oxygen oxidoreductase(decarboxylating)
   Oxygen_O2 + Coproporphyrinogen III_C36H44N4O8 => 2 H2O_H2O + 2 CO2_CO2 + Protoporphyrinogen IX_C34H40N4O4  (cytosol)
   Genes: PAS_chr3_0943